One subsystem of Gut microbiome atlas model msp_0555, a genome-scale metabolic model of [Subdoligranulum] sp. CAG:314 & CIM:MAG 76 (metagenomic species pangenome msp_0555): 6 reactions.
The model file names no subsystems; reactions are grouped by the subsystem or pathway that their identifiers have in BiGG, VMH, KEGG or MetaCyc, so a group may be only a fragment of its pathway.

1. glutathione:NADP+ oxidoreductase, EC 1.6.4.2, 1.8.1.7
   NADPH + H+ + Oxidized glutathione → NADP + 2 GSH  (cytosol)

2. glutathione hydralase (periplasmic), EC 2.3.2.2, 3.4.11.4
   H2O + GSH ⇌ L-Glutamate + Cys-Gly  (cytosol)

3. membrane alanyl aminopeptidase, EC 3.4.11.2, 3.4.11.1, 3.4.11.23, 3.4.13.3
   H2O + Cys-Gly ⇌ Glycine + L-Cysteine  (cytosol)

4. Isocitrate:NADP+ oxidoreductase (decarboxylating), EC 1.1.1.42
   NADP + Isocitrate → NADPH + CO2 + 2-Oxoglutarate  (cytosol)

5. 2'-deoxyribonucleoside-diphosphate:tryparedoxin-disulfide, EC 1.17.4.1
   H2O + 2'-Deoxyribonucleoside diphosphate + Tryparedoxin disulfide → 2 H+ + Ribonucleoside diphosphate + Tryparedoxin  (cytosol)

6. 2'-deoxyribonucleoside-diphosphate:trypanothione-disulfide, EC 1.17.4.1
   TSH + Ribonucleoside diphosphate → H2O + TSST + 2'-Deoxyribonucleoside diphosphate  (cytosol)

Subsystem: Glutathione metabolism